iJL208 with inactive CHTNDAe (jclachance/iJL208): Nucleotide Salvage Pathway
Organism: an organism or community that the file does not name
62 reactions and 31 genes.

1. Adenosine deaminase (ADA), EC 3.5.4.4
   Adenosine + H2O + H+ ⇌ Inosine + Ammonium  (cytosol)
   Genes: Mfl215

2. purine-nucleoside phosphorylase (Inosine) (PUNP5), EC 2.4.2.1, 2.4.2.15
   Inosine + Phosphate ⇌ Hypoxanthine + alpha-D-Ribose 1-phosphate  (cytosol)
   Genes: deoD

3. hypoxanthine phosphoribosyltransferase (Hypoxanthine) (HXPRT), EC 2.4.2.8
   Hypoxanthine + 5-Phospho-alpha-D-ribose 1-diphosphate → IMP + Diphosphate  (cytosol)
   Genes: hpt

4. adenylosuccinate synthase (ADSS), EC 6.3.4.4
   L-Aspartate + GTP + IMP → N6-(1,2-Dicarboxyethyl)-AMP + GDP + 2 H+ + Phosphate  (cytosol)
   Genes: Mfl074

5. Adenylsuccinate lyase (ADSL1r), EC 4.3.2.2
   N6-(1,2-Dicarboxyethyl)-AMP ⇌ AMP + Fumarate  (cytosol)
   Genes: Mfl075

6. IMP dehydrogenase (IMPD), EC 1.1.1.205
   H2O + IMP + NAD+ → H+ + NADH + Xanthosine 5'-phosphate  (cytosol)
   Genes: Mfl343

7. GMP synthase (GMPS2), EC 6.3.5.2
   ATP + L-Glutamine + H2O + Xanthosine 5'-phosphate → AMP + L-Glutamate + GMP + 2 H+ + Diphosphate  (cytosol)
   Genes: Mfl342

8. guanylate kinase (GMP:ATP) (GK1), EC 2.7.4.8
   ATP + GMP ⇌ ADP + GDP  (cytosol)
   Genes: gmk

9. guanylate kinase (GMP:dATP) (GK2), EC 2.7.4.8
   dATP + GMP ⇌ dADP + GDP  (cytosol)
   Genes: gmk

10. deoxyadenylate kinase (DADK), EC 2.7.4.11, 2.7.4.13, 2.7.4.3
   ATP + dAMP ⇌ ADP + dADP  (cytosol)
   Genes: adk

11. Pyruvate kinase(6) (dADP:dATP) (PYK6)
   dADP + H+ + Phosphoenolpyruvate → dATP + Pyruvate  (cytosol)
   Genes: Mfl175

12. purine-nucleoside phosphorylase (Adenosine) (PUNP1), EC 2.4.2.1
   Adenosine + Phosphate ⇌ Adenine + alpha-D-Ribose 1-phosphate  (cytosol)
   Genes: deoD

13. adenine phosphoribosyltransferase (ADPT), EC 2.4.2.7, 2.4.2.8
   Adenine + 5-Phospho-alpha-D-ribose 1-diphosphate → AMP + Diphosphate  (cytosol)
   Genes: apt

14. purine-nucleoside phosphorylase (Deoxyadenosine) (PUNP2), EC 2.4.2.1
   Deoxyadenosine + Phosphate ⇌ 2-Deoxy-D-ribose 1-phosphate + Adenine  (cytosol)
   Genes: deoD

15. purine-nucleoside phosphorylase (Deoxyguanosine) (PUNP4), EC 2.4.2.1, 2.4.2.4
   Deoxyguanosine + Phosphate ⇌ 2-Deoxy-D-ribose 1-phosphate + Guanine  (cytosol)
   Genes: deoD

16. guanine deaminase (GUAD), EC 3.5.4.3
   Guanine + H2O + H+ → Ammonium + Xanthine  (cytosol)
   Genes: Mfl215

17. Guanine phosphoribosyltransferase (GUAPRT), EC 2.4.2.22, 2.4.2.7, 2.4.2.8
   Guanine + 5-Phospho-alpha-D-ribose 1-diphosphate → GMP + Diphosphate  (cytosol)
   Genes: hpt

18. purine-nucleoside phosphorylase (Guanosine) (PUNP3), EC 2.4.2.1, 2.4.2.15
   Guanosine + Phosphate ⇌ Guanine + alpha-D-Ribose 1-phosphate  (cytosol)
   Genes: deoD

19. pyrimidine-nucleoside phosphorylase (uracil) (PYNP2r), EC 2.4.2.2, 2.4.2.3
   Phosphate + Uridine ⇌ alpha-D-Ribose 1-phosphate + Uracil  (cytosol)
   Genes: deoA

20. uracil phosphoribosyltransferase (UPPRT), EC 2.4.2.9
   5-Phospho-alpha-D-ribose 1-diphosphate + Uracil → Diphosphate + UMP  (cytosol)
   Genes: upp

21. UMP kinase (UMPK), EC 2.7.4.14, 2.7.4.22, 2.7.4.4
   ATP + UMP ⇌ ADP + UDP  (cytosol)
   Genes: adk or pyrH or gmk

22. adenylate kinase (ADK1), EC 2.7.4.3
   AMP + ATP ⇌ 2 ADP  (cytosol)
   Genes: adk

23. Ap4A hydrolase, asymmetrically (AP4AH1), EC 3.6.1.17, 3.6.1.61
   P1,P4-Bis(5'-adenosyl) tetraphosphate + H2O → AMP + ATP + 2 H+  (cytosol)
   Genes: Mfl278 Closed in the default model.

24. 3',5'-bisphosphate nucleotidase (BPNT), EC 3.1.3.7, 3.1.3.97
   H2O + Adenosine 3',5'-bisphosphate → AMP + Phosphate  (cytosol)
   Genes: Mfl278

25. cytidine deaminase (CYTD), EC 3.5.4.5
   Cytidine + H2O + H+ ⇌ Ammonium + Uridine  (cytosol)
   Genes: cdd and Mfl466 and folA

26. uridine kinase (ATP:Uridine) (URIK1), EC 2.7.1.213, 2.7.1.48
   ATP + Uridine → ADP + H+ + UMP  (cytosol)
   Genes: udk

27. uridine kinase (GTP:Uridine) (URIK2), EC 2.7.1.48
   GTP + Uridine → GDP + H+ + UMP  (cytosol)
   Genes: udk

28. uridine kinase (ITP:Uridine) (URIK3), EC 2.7.1.48
   ITP + Uridine → H+ + IDP + UMP  (cytosol)
   Genes: udk

29. Pyruvate kinase(5) (IDP:ITP) (PYK5), EC 2.7.1.40
   H+ + IDP + Phosphoenolpyruvate → ITP + Pyruvate  (cytosol)
   Genes: Mfl175

30. Nucleoside triphosphate pyrophosphorylase (itp) (NTPP9), EC 3.6.1.-, 3.6.1.8, 3.6.1.9
   H2O + ITP → H+ + IMP + Diphosphate  (cytosol)
   Genes: Mfl375

31. cytidine kinase (ATP) (CYTDK1), EC 2.7.1.213, 2.7.1.48
   ATP + Cytidine → ADP + CMP + H+  (cytosol)
   Genes: udk

32. cytidine kinase (GTP) (CYTDK2), EC 2.7.1.213, 2.7.1.48
   Cytidine + GTP → CMP + GDP + H+  (cytosol)
   Genes: udk

33. cytidylate kinase (CMP) (CYTK1), EC 2.7.4.14, 2.7.4.25
   ATP + CMP ⇌ ADP + CDP  (cytosol)
   Genes: cmk

34. Pyruvate kinase(4) (CDP:CTP) (PYK4), EC 2.7.1.40
   CDP + H+ + Phosphoenolpyruvate → CTP + Pyruvate  (cytosol)
   Genes: Mfl175

35. ribonucleoside-diphosphate reductase (CDP) (RNDR3), EC 1.17.4.1
   CDP + Reduced thioredoxin → dCDP + H2O + Oxidized thioredoxin  (cytosol)
   Genes: Mfl528 and nrdI and nrdF

36. Pyruvate kinase(8) (dCDP:dCTP) (PYK8)
   dCDP + H+ + Phosphoenolpyruvate → dCTP + Pyruvate  (cytosol)
   Genes: Mfl175

37. cytidylate kinase (dCMP) (CYTK2), EC 2.7.4.13, 2.7.4.14, 2.7.4.25
   ATP + dCMP → ADP + dCDP  (cytosol)
   Genes: cmk Closed in the default model.

38. deoxyadenosine kinase (DADNK), EC 2.7.1.145, 2.7.1.74, 2.7.1.76
   ATP + Deoxyadenosine → ADP + dAMP + H+  (cytosol)
   Genes: Mfl547

39. deoxycytidine deaminase (DCYTD), EC 3.5.4.5
   Deoxycytidine + H2O + H+ → Deoxyuridine + Ammonium  (cytosol)
   Genes: (cdd and Mfl466 and folA) or (cdd and Mfl466 and folA) Closed in the default model.

40. deoxyuridine kinase (ATP:Deoxyuridine) (DURIK1), EC 2.7.1.145, 2.7.1.21
   ATP + Deoxyuridine → ADP + dUMP + H+  (cytosol)
   Genes: tdk

41. thymidylate synthase (TMDS), EC 2.1.1.45
   dUMP + 5,10-Methylenetetrahydrofolate → 7,8-Dihydrofolate + dTMP  (cytosol)
   Genes: thyA

42. dTMP kinase (DTMPK), EC 2.7.4.12, 2.7.4.13, 2.7.4.9
   ATP + dTMP ⇌ ADP + dTDP  (cytosol)
   Genes: tmk

43. Pyruvate kinase(7) (dTDP:dTTP) (PYK7)
   dTDP + H+ + Phosphoenolpyruvate → dTTP + Pyruvate  (cytosol)
   Genes: Mfl175

44. uridylate kinase (dUMP) (URIDK2r), EC 2.7.4.13, 2.7.4.4, 2.7.4.9
   ATP + dUMP ⇌ ADP + dUDP  (cytosol)
   Genes: gmk

45. Pyruvate kinase(10) (dGDP:dGTP) (PYK10)
   dUDP + H+ + Phosphoenolpyruvate → dUTP + Pyruvate  (cytosol)
   Genes: Mfl175

46. dUTP diphosphatase (DUTPDP), EC 3.6.1.-, 3.6.1.23, 3.6.1.9
   dUTP + H2O → dUMP + H+ + Diphosphate  (cytosol)
   Genes: Mfl257

47. deoxyguanosine kinase (DGNSK), EC 2.7.1.113, 2.7.1.145, 2.7.1.74
   ATP + Deoxyguanosine → ADP + dGMP + H+  (cytosol)
   Genes: Mfl547

48. deoxyguanylate kinase (dGMP:ATP) (DGK1), EC 2.7.4.12, 2.7.4.13, 2.7.4.8
   ATP + dGMP ⇌ ADP + dGDP  (cytosol)
   Genes: gmk

49. Pyruvate kinase(9) (dGDP:dGTP) (PYK9)
   dGDP + H+ + Phosphoenolpyruvate → dGTP + Pyruvate  (cytosol)
   Genes: Mfl175

50. Gp4G hydrolase, assymetrically (GP4GH1)
   P1,P4-Bis(5'-guanosyl) tetraphosphate + H2O → GMP + GTP + 2 H+  (cytosol)
   Genes: Mfl278 Closed in the default model.

51. Nucleoside triphosphate pyrophosphorylase (xtp) (NTPP11), EC 3.6.1.-, 3.6.1.66
   H2O + XTP → H+ + Diphosphate + Xanthosine 5'-phosphate  (cytosol)
   Genes: Mfl375 Closed in the default model.

52. phosphoribosylpyrophosphate synthetase (PRPPS), EC 2.7.6.1
   ATP + alpha-D-Ribose 5-phosphate ⇌ AMP + H+ + 5-Phospho-alpha-D-ribose 1-diphosphate  (cytosol)
   Genes: Mfl076

53. purine-nucleoside phosphorylase (Deoxyinosine) (PUNP6), EC 2.4.2.1, 2.4.2.4
   Deoxyinosine + Phosphate → 2-Deoxy-D-ribose 1-phosphate + Hypoxanthine  (cytosol)
   Genes: deoD Closed in the default model.

54. purine-nucleoside phosphorylase (Xanthosine) (PUNP7), EC 2.4.2.-, 2.4.2.1
   Phosphate + Xanthosine → alpha-D-Ribose 1-phosphate + Xanthine  (cytosol)
   Genes: deoD Closed in the default model.

55. pyruvate kinase (PYK), EC 2.7.1.40
   ADP + H+ + Phosphoenolpyruvate → ATP + Pyruvate  (cytosol)
   Genes: Mfl175

56. Pyruvate kinase(2) (UDP:UTP) (PYK2), EC 2.7.1.40
   H+ + Phosphoenolpyruvate + UDP → Pyruvate + UTP  (cytosol)
   Genes: Mfl175

57. CTP synthase (glutamine) (CTPS2), EC 6.3.4.2
   ATP + L-Glutamine + H2O + UTP → ADP + CTP + L-Glutamate + 2 H+ + Phosphate  (cytosol)
   Genes: pyrG

58. Pyruvate kinase(3) (UDP:UTP) (PYK3), EC 2.7.1.40
   GDP + H+ + Phosphoenolpyruvate → GTP + Pyruvate  (cytosol)
   Genes: Mfl175

59. ribonucleoside-diphosphate reductase (ADP) (RNDR1), EC 1.17.4.1
   ADP + Reduced thioredoxin → dADP + H2O + Oxidized thioredoxin  (cytosol)
   Genes: Mfl528 and nrdI and nrdF

60. ribonucleoside-diphosphate reductase (GDP) (RNDR2), EC 1.17.4.1
   GDP + Reduced thioredoxin → dGDP + H2O + Oxidized thioredoxin  (cytosol)
   Genes: Mfl528 and nrdI and nrdF

61. ribonucleoside-diphosphate reductase (UDP) (RNDR4), EC 1.17.4.1
   Reduced thioredoxin + UDP → dUDP + H2O + Oxidized thioredoxin  (cytosol)
   Genes: Mfl528 and nrdI and nrdF

62. thymidine kinase (ATP:thymidine) (TMDK1), EC 2.7.1.145, 2.7.1.21
   ATP + Thymidine → ADP + dTMP + H+  (cytosol)
   Genes: tdk

Genes: Mfl215, adk, apt, Mfl075, Mfl074, Mfl278, pyrG, cdd, Mfl466, folA, udk, cmk, Mfl547, gmk, tmk, tdk, Mfl257, Mfl342, hpt, Mfl343, Mfl375, Mfl076, deoD, Mfl175, deoA, Mfl528, nrdI, nrdF, thyA, pyrH, upp